A KEGG organism pathway
Organism: Porphyrobacter sp. YT40 (Prokaryotes > Bacteria > Alphaproteobacteria > Porphyrobacter)
Projected from a reference pathway through KEGG orthologs, so not all of it need apply to this organism.

## Reaction sequence 1
Step 1: 5-Phospho-alpha-D-ribose 1-diphosphate <=> 1-(5-Phospho-D-ribosyl)-ATP. 1-(5-Phospho-D-ribosyl)-ATP + Diphosphate <=> ATP + 5-Phospho-alpha-D-ribose 1-diphosphate (R01071, EC 2.4.2.17). Catalysed by ATP phosphoribosyltransferase: E2E27_14645; ATP phosphoribosyltransferase regulatory subunit: E2E27_15190.
Step 2: 1-(5-Phospho-D-ribosyl)-ATP => Phosphoribosyl-AMP. 1-(5-Phospho-D-ribosyl)-ATP + H2O <=> Phosphoribosyl-AMP + Diphosphate (R04035, EC 3.6.1.31). Catalysed by phosphoribosyl-ATP pyrophosphohydrolase: E2E27_16565.
Step 3: Phosphoribosyl-AMP => 5-(5-Phospho-D-ribosylaminoformimino)-1-(5-phosphoribosyl)-imidazole-4-carboxamide. Phosphoribosyl-AMP + H2O <=> 5-(5-Phospho-D-ribosylaminoformimino)-1-(5-phosphoribosyl)-imidazole-4-carboxamide (R04037, EC 3.5.4.19). Catalysed by phosphoribosyl-AMP cyclohydrolase: hisI (E2E27_11605).
Step 4: 5-(5-Phospho-D-ribosylaminoformimino)-1-(5-phosphoribosyl)-imidazole-4-carboxamide <=> N-(5'-Phospho-D-1'-ribulosylformimino)-5-amino-1-(5''-phospho-D-ribosyl)-4-imidazolecarboxamide (R04640, EC 5.3.1.16). Catalysed by phosphoribosylformimino-5-aminoimidazole carboxamide ribotide isomerase: hisA (E2E27_16580).
Step 5: N-(5'-Phospho-D-1'-ribulosylformimino)-5-amino-1-(5''-phospho-D-ribosyl)-4-imidazolecarboxamide => D-erythro-1-(Imidazol-4-yl)glycerol 3-phosphate. N-(5'-Phospho-D-1'-ribulosylformimino)-5-amino-1-(5''-phospho-D-ribosyl)-4-imidazolecarboxamide + L-Glutamine <=> D-erythro-1-(Imidazol-4-yl)glycerol 3-phosphate + 1-(5'-Phosphoribosyl)-5-amino-4-imidazolecarboxamide + L-Glutamate (R04558, EC 4.3.2.10). Catalysed by imidazole glycerol-phosphate synthase subunit HisF: hisF (E2E27_16570); imidazole glycerol-phosphate synthase subunit HisH: hisH (E2E27_16585).
Step 6: D-erythro-1-(Imidazol-4-yl)glycerol 3-phosphate => 3-(Imidazol-4-yl)-2-oxopropyl phosphate. D-erythro-1-(Imidazol-4-yl)glycerol 3-phosphate <=> 3-(Imidazol-4-yl)-2-oxopropyl phosphate + H2O (R03457, EC 4.2.1.19). Catalysed by imidazoleglycerol-phosphate dehydratase: hisB (E2E27_16595).
Step 7: 3-(Imidazol-4-yl)-2-oxopropyl phosphate <=> L-Histidinol phosphate. L-Histidinol phosphate + 2-Oxoglutarate <=> 3-(Imidazol-4-yl)-2-oxopropyl phosphate + L-Glutamate (R03243, EC 2.6.1.9). Catalysed by histidinol-phosphate aminotransferase: E2E27_00320, E2E27_00515.
Step 8: L-Histidinol phosphate => L-Histidinol. L-Histidinol phosphate + H2O <=> L-Histidinol + Orthophosphate (R03013, EC 3.1.3.15). Catalysed by histidinol-phosphatase: hisN (E2E27_04485).
Step 9: L-Histidinol => L-Histidinal. L-Histidinol + NAD+ <=> L-Histidinal + NADH + H+ (R03012, EC 1.1.1.23). Catalysed by histidinol dehydrogenase: hisD (E2E27_14650).
Step 10: L-Histidinal => L-Histidine. L-Histidinal + H2O + NAD+ <=> L-Histidine + NADH + H+ (R01163, EC 1.1.1.23). Catalysed by histidinol dehydrogenase: hisD.

## Further reactions
- L-Glutamate + L-Cysteine => gamma-L-Glutamyl-L-cysteine. ATP + L-Glutamate + L-Cysteine <=> ADP + Orthophosphate + gamma-L-Glutamyl-L-cysteine (R00894, EC 6.3.2.2). Catalysed by glutamate---cysteine ligase: E2E27_14345.
- L-Histidine => Hercynine. L-Histidine + 3 S-Adenosyl-L-methionine + H+ <=> Hercynine + 3 S-Adenosyl-L-homocysteine (R01169, EC 2.1.1.44). Catalysed by L-histidine Nalpha-methyltransferase: egtD (E2E27_09150).

Name of this pathway: Histidine metabolism - Porphyrobacter sp. YT40
KEGG pathway pot00340
Class: Metabolism > Amino acid metabolism

## Modules complete in this genome
- Histidine biosynthesis, PRPP => histidine (M00026)
